De Novo Triacylglycerol Biosynthesis TG(14:0/18:2(9Z,12Z)/18:3(6Z,9Z,12Z)) (SMP0072857, PW073873)

Organism: Bos taurus
Category: Metabolite Pathway / Metabolic
Propagated by homology from SMP0016615

Description:
A triglyceride (TG, triacylglycerol, TAG, or triacylglyceride) is an ester derived from glycerol and three fatty acids. Triglycerides are the main constituents of body fat in humans and other animals, as well as vegetable fat. They are also present in the blood to enable the bidirectional transference of adipose fat and blood glucose from the liver, and are a major component of human skin oils (Wikipedia). De novo biosynthesis of triglycerides is also known as the phosphatidic acid pathway, and it is mainly associated with the liver and adipose tissue. All membrane-localized enzymes are coloured dark green in the image. First, dihydroxyacetone phosphate (or glycerone phosphate) from glycolysis is used by the cytosolic enzyme glycerol-3-phosphate dehydrogenase [NAD(+)] to synthesize sn-glycerol 3-phosphate. Second, the mitochondrial outer membrane enzyme glycerol-3-phosphate acyltransferase esterifies an acyl-group to the sn-1 position of sn-glycerol 3-phosphate to form 1-acyl-sn-glycerol 3-phosphate (lysophosphatidic acid or LPA). The next three steps are localized to the endoplasmic reticulum membrane. The enzyme 1-acyl-sn-glycerol-3-phosphate acyltransferase converts LPA into phosphatidic acid (1,2-diacyl-sn-glycerol 3-phosphate) by esterifying an acyl-group to the sn-2 position of the glycerol backbone. Next, magnesium-dependent phosphatidate phosphatase catalyzes the conversion of phosphatidic acid into diacylglycerol. Last, the enzyme diacylglycerol O-acyltransferase synthesizes triacylglycerol from diacylglycerol and a fatty acyl-CoA.

Steps:
1. NADH + Dihydroxyacetone phosphate + Hydrogen Ion => NAD + Glycerol 3-phosphate; catalysed by Glycerol-3-phosphate dehydrogenase [NAD(+)], cytoplasmic (GPD1)
2. Tetradecanoyl-CoA + Glycerol 3-phosphate => Coenzyme A + LPA(14:0/0:0); catalysed by Dihydroxyacetone phosphate acyltransferase (GNPAT)
3. Transport: LPA(14:0/0:0) [Mitochondrial Outer Membrane] => LPA(14:0/0:0) [Endoplasmic Reticulum Membrane]
4. Linoleoyl-CoA + LPA(14:0/0:0) => Coenzyme A + PA(14:0/18:2(9Z,12Z)); catalysed by 1-acyl-sn-glycerol-3-phosphate acyltransferase alpha (AGPAT1)
5. Water + PA(14:0/18:2(9Z,12Z)) => DG(14:0/18:2(9Z,12Z)/0:0) + Phosphate; catalysed by Lipin 1 (LPIN1)
6. DG(14:0/18:2(9Z,12Z)/0:0) + gamma-Linolenoyl-CoA => Coenzyme A + TG(14:0/18:2(9Z,12Z)/18:3(6Z,9Z,12Z)); catalysed by Diacylglycerol O-acyltransferase 1 (DGAT1)

Linked pathways:
Glycolysis via Dihydroxyacetone phosphate

Proteins:
Glycerol-3-phosphate dehydrogenase [NAD(+)], cytoplasmic (GPD1, Q5EA88); Dihydroxyacetone phosphate acyltransferase (GNPAT, A4IF87); Lipin 1 (LPIN1, E1BPE8); Diacylglycerol O-acyltransferase 1 (DGAT1, Q8MK44); 1-acyl-sn-glycerol-3-phosphate acyltransferase alpha (AGPAT1, Q95JH2)

Metabolites:
Coenzyme A; DG(14:0/18:2(9Z,12Z)/0:0); Dihydroxyacetone phosphate; Glycerol 3-phosphate; Hydrogen Ion; LPA(14:0/0:0); Linoleoyl-CoA; NAD; NADH; PA(14:0/18:2(9Z,12Z)); Phosphate; TG(14:0/18:2(9Z,12Z)/18:3(6Z,9Z,12Z)); Tetradecanoyl-CoA; Water; gamma-Linolenoyl-CoA

References:
PMID 8944226, PMID 16305752, PMID 11860120, PMID 19393038, PMID 11827942, PMID 12077321